One subsystem of KBase model GCF_000980835.1, a genome-scale metabolic model of Corynebacterium kutscheri: 10 reactions and 5 genes.
The model file names no subsystems; reactions are grouped by the subsystem or pathway that their identifiers have in BiGG, VMH, KEGG or MetaCyc, so a group may be only a fragment of its pathway.

- Dihydrolipoamide + Isobutyryl-CoA <-> CoA + S-(2-Methylpropionyl)-dihydrolipoamide in the cytosol. 2-methylpropanoyl-CoA:enzyme N6-(dihydrolipoyl)lysine S-(2-methylpropanoyl)transferase (EC 2.3.1.168), encoded by UL82_RS07050.
- 2-Oxoglutarate + L-Isoleucine <-> L-Glutamate + 3MOP in the cytosol. L-Isoleucine:2-oxoglutarate aminotransferase (EC 2.6.1.42), encoded by UL82_RS07035.
- 2-Oxoglutarate + L-Valine <-> L-Glutamate + 3-Methyl-2-oxobutanoate in the cytosol. L-Valine:2-oxoglutarate aminotransferase (EC 2.6.1.42, 2.6.1.6), encoded by UL82_RS07035.
- 2-Oxoglutarate + L-Leucine <-> L-Glutamate + 4MOP in the cytosol. L-Leucine:2-oxoglutarate aminotransferase (EC 2.6.1.42, 2.6.1.6, 2.6.1.67), encoded by UL82_RS07035.
- H2O + Methacrylyl-CoA <-> (S)-3-Hydroxyisobutyryl-CoA in the cytosol. (S)-3-Hydroxyisobutyryl-CoA hydro-lyase (EC 4.2.1.17), encoded by UL82_RS08415.
- 2-methyl-3-hydroxy-butyryl-CoA <-> H2O + Tiglyl-CoA in the cytosol. (2S,3S)-3-Hydroxy-2-methylbutanoyl-CoA hydro-liase (EC 4.2.1.17), encoded by UL82_RS08415.
- L-methylmalonyl-CoA <-> D-methylmalonyl-CoA in the cytosol. Methylmalonyl-CoA epimerase (EC 5.1.99.1), encoded by UL82_RS07140.
- Dihydrolipoamide + Isovaleryl-CoA <-> CoA + S-(3-Methylbutanoyl)-dihydrolipoamide-E in the cytosol. 3-methylbutanoyl-CoA:enzyme N6-(dihydrolipoyl)lysine S-(3-methylbutanoyl)transferase (EC 2.3.1.168), encoded by UL82_RS07050.
- L-methylmalonyl-CoA <-> Succinyl-CoA in the cytosol. (R)-Methylmalonyl-CoA CoA-carbonylmutase (EC 5.4.99.2), encoded by UL82_RS05175.
- Dihydrolipoamide + 2-Methylbutyryl-CoA <-> CoA + S-(2-Methylbutanoyl)-dihydrolipoamide-E in the cytosol. (S)-2-methylbutanoyl-CoA:enzyme N6-(dihydrolipoyl)lysine S-(2-methylbutanoyl)transferase (EC 2.3.1.168), encoded by UL82_RS07050.

Subsystem: Valine, leucine and isoleucine degradation